Cyanoamino acid metabolism in Spirochaeta thermophila (strain ATCC 49972 / DSM 6192 / RI 19.B1)
Subsystem of Path2Models BMID000000140398, a genome-scale metabolic model of Spirochaeta thermophila (strain ATCC 49972 / DSM 6192 / RI 19.B1). It holds 7 reactions and 8 genes.
The model assigns no subsystems; reactions are grouped by the KEGG pathway of their KEGG reaction, so a group may be only a fragment of its pathway. Arrows are two-way because the pipeline did not curate directions.

- (6R)-5,10-methylenetetrahydrofolate + H2O + glycine <-> L-serine + (6S)-5,6,7,8-tetrahydrofolate in the intracellular. 5,10-Methylenetetrahydrofolate:glycine hydroxymethyltransferase (EC 2.1.2.1), encoded by STHERM_c01700 or MetaCyc_GI3Y_170_MONOMER.
- H2O + linamarin <-> beta-D-glucose + 2-hydroxy-2-methylpropanenitrile in the intracellular. RXN-5341.c (EC 3.2.1.21), encoded by STHERM_c04000 or STHERM_c13940 or STHERM_c14600 or STHERM_c17240 or STHERM_c21030 or MetaCyc_GI3Y_2102_MONOMER.
- beta-D-glucose + (2R)-2-hydroxy-2-methylbutanenitrile <-> lotaustralin + H2O in the intracellular. RXN-9674.c (EC 3.2.1.21), encoded by STHERM_c04000 or STHERM_c13940 or STHERM_c14600 or STHERM_c17240 or STHERM_c21030 or MetaCyc_GI3Y_2102_MONOMER.
- H2O + dhurrin <-> beta-D-glucose + (S)-4-hydroxymandelonitrile in the intracellular. RXN-9588.c (EC 3.2.1.-, 3.2.1.21), encoded by STHERM_c04000 or STHERM_c13940 or STHERM_c14600 or STHERM_c17240 or STHERM_c21030.
- H2O + (R)-amygdalin <-> (R)-prunasin + D-glucopyranose in the intracellular. amygdalin beta-glucosidase (EC 3.2.1.117, 3.2.1.21), encoded by STHERM_c04000 or STHERM_c13940 or STHERM_c14600 or STHERM_c17240 or STHERM_c21030.
- H2O + (R)-prunasin <-> mandelonitrile + D-glucopyranose in the intracellular. (R)-Prunasin beta-D-glucohydrolase (EC 3.2.1.118, 3.2.1.21), encoded by STHERM_c04000 or STHERM_c13940 or STHERM_c14600 or STHERM_c17240 or STHERM_c21030.
- NH4(+) + L-aspartate(1-) <-> L-asparagine zwitterion + H2O in the intracellular. L-Asparagine amidohydrolase (EC 3.5.1.1, 3.5.1.38, 3.5.5.4), no gene assigned.

Genes: STHERM_c01700, MetaCyc_GI3Y_170_MONOMER, STHERM_c04000, STHERM_c13940, STHERM_c14600, STHERM_c17240, STHERM_c21030, MetaCyc_GI3Y_2102_MONOMER